One subsystem of AGORA2 Helicobacter pylori ELS37, a genome-scale metabolic model of Helicobacter pylori ELS37, version 2.01: 126 reactions and 106 genes.
Reactions are grouped by the subsystem they have in other AGORA2 strains.

reaction | equation | compartment | EC | gene rule | PMID
Demand for ATP, Cytosolic | ATP + Water -> ADP + proton + hydrogenphosphate | cytoplasm | - | - | -
DNA replication | -> DNA replication | cytoplasm | - | unknown genes and HPELS_RS04215 and unknown genes and (WP_001153715.1 or HPELS_RS02965) and unknown gene and (HPELS_RS04085 or HPELS_RS04075 or HPELS_RS00610 or WP_000681488.1 or WP_001066133.1) and unknown gene and HPELS_RS02895 and (HPELS_RS06260 or WP_000482429.1) and HPELS_RS07590 and unknown genes and HPELS_RS01350 and unknown gene and (HPELS_RS00080 or WP_000601584.1) and HPELS_RS07245 and unknown gene and (WP_001182019.1 or HPELS_RS04210) and unknown gene and HPELS_RS03400 | -
Protein biosynthesis | -> Protein biosynthesis | cytoplasm | - | HPELS_RS05090 and HPELS_RS06535 and HPELS_RS05985 and HPELS_RS05590 and HPELS_RS07350 and HPELS_RS04260 and HPELS_RS00655 and HPELS_RS05980 and HPELS_RS06500 and HPELS_RS06265 and HPELS_RS06630 and HPELS_RS01680 and HPELS_RS03705 and unknown genes and HPELS_RS06240 and HPELS_RS06540 and HPELS_RS03175 and HPELS_RS00405 and HPELS_RS06595 and HPELS_RS05760 and HPELS_RS06005 and HPELS_RS05740 and HPELS_RS06030 and HPELS_RS00440 and HPELS_RS02085 and HPELS_RS06505 and (HPELS_RS02845 or WP_014419538.1) and HPELS_RS07175 and HPELS_RS06620 and HPELS_RS02610 and HPELS_RS07770 and HPELS_RS01630 and HPELS_RS05955 and HPELS_RS06585 and HPELS_RS02330 and HPELS_RS06570 and HPELS_RS06565 and HPELS_RS00640 and HPELS_RS07050 and HPELS_RS04560 and HPELS_RS03655 and HPELS_RS06510 and HPELS_RS06610 and HPELS_RS04335 and HPELS_RS00445 and HPELS_RS06580 and HPELS_RS06600 and HPELS_RS06555 and HPELS_RS01615 and HPELS_RS06000 and HPELS_RS01430 and HPELS_RS07735 and HPELS_RS06490 and HPELS_RS05770 and HPELS_RS06590 and HPELS_RS06625 and HPELS_RS03390 and HPELS_RS00650 and HPELS_RS06300 and HPELS_RS01510 and HPELS_RS04995 and HPELS_RS05995 and HPELS_RS06605 and unknown gene and HPELS_RS06615 and HPELS_RS06515 and HPELS_RS06575 and HPELS_RS05670 and HPELS_RS06545 and HPELS_RS05085 and HPELS_RS06550 and (HPELS_RS00960 or WP_001223476.1) and HPELS_RS06255 and HPELS_RS01425 and HPELS_RS03780 and HPELS_RS06560 | -
RNA transcription | -> RNA transcription | cytoplasm | - | HPELS_RS03270 and (WP_014419544.1 or HPELS_RS03155) and HPELS_RS06495 and HPELS_RS05990 and (WP_000725840.1 or HPELS_RS00465) and unknown gene and HPELS_RS07520 and unknown gene and HPELS_RS05745 and unknown gene and (HPELS_RS07180 or WP_001112468.1) and HPELS_RS05990 and unknown gene | -
Boundary reactions, cytoplasm, leaves the system: 4-Hydroxy-benzyl alcohol; 5-deoxyribose; 5-Methylthio-D-ribose; S-Adenosyl-4-methylthio-2-oxobutanoate; Sodium; Biotin; 5-Deoxyadenosine; L-homocysteine.
Boundary reactions, cytoplasm, both ways: 4,5-dihydroxy-2,3-pentanedione; Produced biomass; Sulfur.
Boundary reactions, extracellular, both ways: 7-Aminoclonazepam; chenodeoxycholate; Acetate; Acetoacetate; Adenine; Adenosylcobalamin; 2-Oxoglutarate; L-alanine; L-alanyl-L-aspartate; L-alanyl-L-glutamine; L-alanyl-L-glutamate; L-alanylglycine; L-alanyl-L-histidine; L-alanyl-L-leucine; L-alanyl-L-threonine; 7-Amino Nitrozepam; L-arginine; L-asparagine; L-aspartate; Biotin; Butyrate; benzoate; Benzamide; calcium(2+); Cadmium; L-cysteinylglycine; Chloramphenicol; Cholate; Chloride; Carbon dioxide; Co2+; Cu2+; L-cysteine; Clonazepam; deoxycholic acid; glycochenodeoxycholate; Fe2+; Fe3+; Folate; Fumarate; D-Galactose; glycocholate; D-glucose; D-gluconate; L-glutamine; L-glutamate; Glycine; Glycyl-L-asparagine; Glycyl-L-aspartate; glycine betaine; Glycerol; Gly-Cys; Glycyl-L-glutamine; Glycyl-L-glutamate; Glycylleucine; Glycyl-L-methionine; Glycylphenylalanine; Glycylproline; Glycyl-L-tyrosine; proton; Water; Hydrogen sulfide; Hg2+; L-histidine; Hypoxanthine; L-isoleucine; potassium; L-lactate; L-leucine; L-malate; D-Methionine; L-methionine; L-methionyl-L-alanine; L-methionine-R-sulfoxide; L-Methionine Sulfoxide; magnesium; Mn2+; Menaquinone 8; Sodium; Nicotinamide; Nitrosochloramphenicol; Ammonium; nickel; Nitrite; Nitrazepam, Benzalin, Neozepam; O2; Lead; L-phenylalanine; Protoheme; hydrogenphosphate; Pimelate; (R)-Pantothenate; Diphosphate; L-proline; Putrescine; Pyridoxine; Pyruvate; Riboflavin; L-serine; sulfate; Spermidine; Succinate; Taurine; taurocholate; taurochenodeoxycholate; Taurodeoxycholic acid; Thiamin; Thymidine; Urea; L-valine; Zinc.

Genes: HPELS_RS04215, WP_001153715.1, HPELS_RS02965, HPELS_RS04085, HPELS_RS04075, HPELS_RS00610, WP_000681488.1, WP_001066133.1, HPELS_RS02895, HPELS_RS06260, WP_000482429.1, HPELS_RS07590, HPELS_RS01350, HPELS_RS00080, WP_000601584.1, HPELS_RS07245, WP_001182019.1, HPELS_RS04210, HPELS_RS03400, HPELS_RS05090, HPELS_RS06535, HPELS_RS05985, HPELS_RS05590, HPELS_RS07350, HPELS_RS04260, HPELS_RS00655, HPELS_RS05980, HPELS_RS06500, HPELS_RS06265, HPELS_RS06630, HPELS_RS01680, HPELS_RS03705, HPELS_RS06240, HPELS_RS06540, HPELS_RS03175, HPELS_RS00405, HPELS_RS06595, HPELS_RS05760, HPELS_RS06005, HPELS_RS05740, HPELS_RS06030, HPELS_RS00440, HPELS_RS02085, HPELS_RS06505, HPELS_RS02845, WP_014419538.1, HPELS_RS07175, HPELS_RS06620, HPELS_RS02610, HPELS_RS07770, HPELS_RS01630, HPELS_RS05955, HPELS_RS06585, HPELS_RS02330, HPELS_RS06570, HPELS_RS06565, HPELS_RS00640, HPELS_RS07050, HPELS_RS04560, HPELS_RS03655, HPELS_RS06510, HPELS_RS06610, HPELS_RS04335, HPELS_RS00445, HPELS_RS06580, HPELS_RS06600, HPELS_RS06555, HPELS_RS01615, HPELS_RS06000, HPELS_RS01430, HPELS_RS07735, HPELS_RS06490, HPELS_RS05770, HPELS_RS06590, HPELS_RS06625, HPELS_RS03390, HPELS_RS00650, HPELS_RS06300, HPELS_RS01510, HPELS_RS04995, HPELS_RS05995, HPELS_RS06605, HPELS_RS06615, HPELS_RS06515, HPELS_RS06575, HPELS_RS05670, HPELS_RS06545, HPELS_RS05085, HPELS_RS06550, HPELS_RS00960, WP_001223476.1, HPELS_RS06255, HPELS_RS01425, HPELS_RS03780, HPELS_RS06560, HPELS_RS03270, WP_014419544.1, HPELS_RS03155, HPELS_RS06495, HPELS_RS05990, WP_000725840.1, HPELS_RS00465, HPELS_RS07520, HPELS_RS05745, HPELS_RS07180, WP_001112468.1

Subsystem: Exchange/demand reaction